# Cardiolipin Biosynthesis CL(a-13:0/i-21:0/a-13:0/i-19:0) (SMP0048186, PW049092)

Organism: Homo sapiens
Category: Disease

## Description
Cardiolipin (CL) is an important component of the inner mitochondrial membrane where it constitutes about 20% of the total lipid composition. It is essential for the optimal function of numerous enzymes that are involved in mitochondrial energy metabolism. (Wikipedia) Cardiolipin biosynthesis occurs mainly in the mitochondria, but there also exists an alternative synthesis route for CDP-diacylglycerol that takes place in the endoplasmic reticulum. This second route may supplement this pathway. All membrane-localized enzymes are coloured dark green in the image. First, dihydroxyacetone phosphate (or glycerone phosphate) from glycolysis is used by the cytosolic enzyme glycerol-3-phosphate dehydrogenase [NAD(+)] to synthesize sn-glycerol 3-phosphate. Second, the mitochondrial outer membrane enzyme glycerol-3-phosphate acyltransferase esterifies an acyl-group to the sn-1 position of sn-glycerol 3-phosphate to form 1-acyl-sn-glycerol 3-phosphate (lysophosphatidic acid or LPA). Third, the enzyme 1-acyl-sn-glycerol-3-phosphate acyltransferase converts LPA into phosphatidic acid (PA or 1,2-diacyl-sn-glycerol 3-phosphate) by esterifying an acyl-group to the sn-2 position of the glycerol backbone. PA is then transferred to the inner mitochondrial membrane to continue cardiolipin synthesis. Fourth, magnesium-dependent phosphatidate cytidylyltransferase catalyzes the conversion of PA into CDP-diacylglycerol. Fifth, CDP-diacylglycerol--glycerol-3-phosphate 3-phosphatidyltransferase synthesizes phosphatidylglycerophosphate (PGP). Sixth, phosphatidylglycerophosphatase and protein-tyrosine phosphatase dephosphorylates PGP to form phosphatidylglycerol (PG). Last, cardiolipin synthase catalyzes the synthesis of cardiolipin by transferring a phosphatidyl group from a second CDP-diacylglycerol to PG. It requires a divalent metal cation cofactor. Newly synthesized cardiolipins undergo remodeling, a process carried out by the enzyme tafazzin. A mutated tafazzin gene disrupts this post-synthetic remodeling and causes Barth syndrome (BTHS), an X-linked human disease (PMID: 16973164). BTHS patients seem to lack acyl specificity and consequently, many potential cardiolipin species can exist (PMID: 16226238).

## Proteins
Phosphatidate cytidylyltransferase 2 (CDS2, O95674); Cardiolipin synthase (CRLS1, Q9UJA2); CDP-diacylglycerol--glycerol-3-phosphate 3-phosphatidyltransferase, mitochondrial (PGS1, Q32NB8); Glycerol-3-phosphate acyltransferase 1, mitochondrial (GPAM, Q9HCL2); Glycerol-3-phosphate dehydrogenase [NAD(+)], cytoplasmic (GPD1, P21695); Phosphatidylglycerophosphatase and protein-tyrosine phosphatase 1 (PTPMT1, Q8WUK0); 1-acyl-sn-glycerol-3-phosphate acyltransferase epsilon (AGPAT5, Q9NUQ2)

## Metabolites
Anteisotridecanoyl-CoA; CDP-DG(a-13:0/i-19:0); CDP-DG(a-13:0/i-21:0); CL(a-13:0/i-21:0/a-13:0/i-19:0); Coenzyme A; Cytidine monophosphate; Cytidine triphosphate; Dihydroxyacetone phosphate; Glycerol 3-phosphate; Hydrogen Ion; Isoheneicosanoyl-CoA; LPA(a-13:0/0:0); NAD; NADH; PA(a-13:0/i-21:0); PG(a-13:0/i-21:0); PGP(a-13:0/i-21:0); Phosphate; Pyrophosphate; Water

## Steps
1. NADH + Dihydroxyacetone phosphate + Hydrogen Ion => NAD + Glycerol 3-phosphate; catalysed by Glycerol-3-phosphate dehydrogenase [NAD(+)], cytoplasmic (GPD1)
2. Anteisotridecanoyl-CoA + Glycerol 3-phosphate => Coenzyme A + LPA(a-13:0/0:0); catalysed by Glycerol-3-phosphate acyltransferase 1, mitochondrial (GPAM)
3. Isoheneicosanoyl-CoA + LPA(a-13:0/0:0) => Coenzyme A + PA(a-13:0/i-21:0); catalysed by 1-acyl-sn-glycerol-3-phosphate acyltransferase epsilon (AGPAT5)
4. Cytidine triphosphate + PA(a-13:0/i-21:0) => CDP-DG(a-13:0/i-21:0) + Pyrophosphate; catalysed by Phosphatidate cytidylyltransferase 2 (CDS2); EC 2.7.7.41
5. CDP-DG(a-13:0/i-21:0) + Glycerol 3-phosphate => Cytidine monophosphate + PGP(a-13:0/i-21:0); catalysed by CDP-diacylglycerol--glycerol-3-phosphate 3-phosphatidyltransferase, mitochondrial (PGS1); EC 2.7.8.5
6. PGP(a-13:0/i-21:0) + Water => PG(a-13:0/i-21:0) + Phosphate; catalysed by Phosphatidylglycerophosphatase and protein-tyrosine phosphatase 1 (PTPMT1)
7. PG(a-13:0/i-21:0) + CDP-DG(a-13:0/i-19:0) => Cytidine monophosphate + CL(a-13:0/i-21:0/a-13:0/i-19:0); catalysed by Cardiolipin synthase (CRLS1)

## Linked pathways
Glycolysis via Dihydroxyacetone phosphate

## References
PMID 16678169, PMID 21173190, PMID 22409430, PMID 18238778, PMID 16460752, PMID 24549054, PMID 7772607, PMID 14702039, PMID 17974005